reduced_model_S34 (LewisLabUCSD/iCHO3K): HEPARAN SULFATE DEGRADATION
Organism: an organism or community that the file does not name
27 reactions and 8 genes.

1. heparan sulfate proteoglycan protease, lysosome (endosome)
   h2o + heparan sulfate proteoglycan -> protein-linked serine residue (glycosaminoglycan attachment site) + heparan sulfate, free chain  (lysosome)

2. N-acetylglucosamine-6-sulfatase, lysosomal
   h2o + heparan sulfate, free chain <-> H+ + sulfate + heparan sulfate, degradation product 1  (lysosome)
   Genes: Gns

3. heparan-N-sulfatase, lysosomal
   h2o + heparan sulfate, degradation product 1 -> H+ + sulfate + heparan sulfate, degradation product 2  (lysosome)
   Genes: Sgsh

4. heparan-glucosaminide N-acetyltransferase, lysosomal
   acetyl-coa [cytosol] + heparan sulfate, degradation product 2 [lysosome] -> CoA [cytosol] + H+ [lysosome] + heparan sulfate, degradation product 3 [lysosome]
   Genes: Hgsnat

5. alpha-N-acetylglucosaminidase, lysosomal
   h2o + heparan sulfate, degradation product 3 -> n-acetyl-d-glucosamine + heparan sulfate, degradation product 4  (lysosome)
   Genes: Naglu

6. alpha-L-iduronidase, lysosomal
   h2o + heparan sulfate, degradation product 4 -> l-iduronate + heparan sulfate, degradation product 5  (lysosome)
   Genes: Idua

7. N-acetylglucosamine-6-sulfatase, lysosomal
   h2o + heparan sulfate, degradation product 5 <-> H+ + sulfate + heparan sulfate, degradation product 6  (lysosome)
   Genes: Gns

8. heparan-N-sulfatase, lysosomal
   h2o + heparan sulfate, degradation product 6 -> H+ + sulfate + heparan sulfate, degradation product 7  (lysosome)
   Genes: Sgsh

9. heparan-glucosaminide N-acetyltransferase, lysosomal
   acetyl-coa [cytosol] + heparan sulfate, degradation product 7 [lysosome] -> CoA [cytosol] + H+ [lysosome] + heparan sulfate, degradation product 8 [lysosome]
   Genes: Hgsnat

10. alpha-N-acetylglucosaminidase, lysosomal
   h2o + heparan sulfate, degradation product 8 -> n-acetyl-d-glucosamine + heparan sulfate, degradation product 9  (lysosome)
   Genes: Naglu

11. beta-glucuronidase, lysosomal
   h2o + heparan sulfate, degradation product 9 -> d-glucuronate + heparan sulfate, degradation product 10  (lysosome)
   Genes: Hpse or Gusb

12. N-acetylglucosamine-3-sulfatase, lysosomal
   h2o + heparan sulfate, degradation product 10 <-> H+ + sulfate + heparan sulfate, degradation product 11  (lysosome)

13. N-acetylglucosamine-6-sulfatase, lysosomal
   h2o + heparan sulfate, degradation product 11 <-> H+ + sulfate + heparan sulfate, degradation product 12  (lysosome)
   Genes: Gns

14. heparan-N-sulfatase, lysosomal
   h2o + heparan sulfate, degradation product 12 -> H+ + sulfate + heparan sulfate, degradation product 13  (lysosome)
   Genes: Sgsh

15. heparan-glucosaminide N-acetyltransferase, lysosomal
   acetyl-coa [cytosol] + heparan sulfate, degradation product 13 [lysosome] -> CoA [cytosol] + H+ [lysosome] + heparan sulfate, degradation product 14 [lysosome]
   Genes: Hgsnat

16. alpha-N-acetylglucosaminidase, lysosomal
   h2o + heparan sulfate, degradation product 14 -> n-acetyl-d-glucosamine + heparan sulfate, degradation product 15  (lysosome)
   Genes: Naglu

17. iduronate-2-sulfatase, lysosomal
   h2o + heparan sulfate, degradation product 15 -> H+ + sulfate + heparan sulfate, degradation product 16  (lysosome)
   Genes: Ids

18. alpha-L-iduronidase, lysosomal
   h2o + heparan sulfate, degradation product 16 -> l-iduronate + heparan sulfate, degradation product 17  (lysosome)
   Genes: Idua

19. N-acetylglucosamine-3-sulfatase, lysosomal
   h2o + heparan sulfate, degradation product 17 <-> H+ + sulfate + heparan sulfate, degradation product 18  (lysosome)

20. heparan-N-sulfatase, lysosomal
   h2o + heparan sulfate, degradation product 18 -> H+ + sulfate + heparan sulfate, degradation product 19  (lysosome)
   Genes: Sgsh

21. heparan-glucosaminide N-acetyltransferase, lysosomal
   acetyl-coa [cytosol] + heparan sulfate, degradation product 19 [lysosome] -> CoA [cytosol] + H+ [lysosome] + heparan sulfate, degradation product 20 [lysosome]
   Genes: Hgsnat

22. alpha-N-acetylglucosaminidase, lysosomal
   h2o + heparan sulfate, degradation product 20 -> n-acetyl-d-glucosamine + heparan sulfate, degradation product 21  (lysosome)
   Genes: Naglu

23. iduronate-2-sulfatase, lysosomal
   h2o + heparan sulfate, degradation product 21 -> H+ + sulfate + heparan sulfate, degradation product 22  (lysosome)
   Genes: Ids

24. alpha-L-iduronidase, lysosomal
   h2o + heparan sulfate, degradation product 22 -> l-iduronate + heparan sulfate, degradation product 23  (lysosome)
   Genes: Idua

25. N-acetylglucosamine-3-sulfatase, lysosomal
   h2o + heparan sulfate, degradation product 23 <-> H+ + sulfate + heparan sulfate, degradation product 24  (lysosome)

26. alpha-N-acetylglucosaminidase, lysosomal
   h2o + heparan sulfate, degradation product 24 -> n-acetyl-d-glucosamine + heparan sulfate, degradation product 25  (lysosome)
   Genes: Naglu

27. degradation of proteoglycan linkage region, lysosomal
   3 h2o + heparan sulfate, degradation product 25 -> 2 d-galactose + d-glucuronate + aldehydo-d-xylose  (lysosome)